One subsystem of Roseibacterium-elongatum (paromita98/RECONSTRUCTION-OF-GENOME-SCALE-METABOLIC-MODEL), a genome-scale metabolic model of Roseicyclus elongatus: 3 reactions and 1 gene.

- ATP + CoA + Oxalate -> PPi + AMP + Oxalyl-CoA in the cytosol. Oxalate:CoA ligase (AMP-forming) (EC 6.2.1.8), encoded by NZ_CP004372_1_306428_307402. KEGG R01558; MetaNetX MNXR102232.
- H+ + Oxalyl-CoA -> CO2 + Formyl-CoA in the cytosol. oxalyl-CoA carboxy-lyase (formyl-CoA-forming) (EC 4.1.1.8), no gene assigned. KEGG R01908; MetaNetX MNXR102239.
- H2O + Formyl-CoA -> 2 H+ + CoA + Formate in the cytosol. Formyl-CoA hydrolase (EC 3.1.2.10), no gene assigned. KEGG R00521; MetaNetX MNXR99473.

Subsystem: oxalate degradation VI